A KEGG organism pathway
Organism: Euzebya pacifica (Prokaryotes > Bacteria > Actinomycetota > Euzebya) (part 3 of 8)
Projected from a reference pathway through KEGG orthologs, so not all of it need apply to this organism.

## Reaction sequence 34
3) O-Phospho-L-serine <=> L-Serine. O-Phospho-L-serine + H2O <=> L-Serine + Orthophosphate (R00582, EC 3.1.3.3). Catalysed by phosphoserine phosphatase: DVS28_a2211.

## Reaction sequence 35
1) Dimethylallyl diphosphate + Isopentenyl diphosphate <=> Geranyl diphosphate. Dimethylallyl diphosphate + Isopentenyl diphosphate <=> Diphosphate + Geranyl diphosphate (R01658, EC 2.5.1.1). Catalysed by geranylgeranyl diphosphate synthase, type I: DVS28_a3646.
2) Geranyl diphosphate + Isopentenyl diphosphate <=> trans,trans-Farnesyl diphosphate. Geranyl diphosphate + Isopentenyl diphosphate <=> Diphosphate + trans,trans-Farnesyl diphosphate (R02003, EC 2.5.1.10). Catalysed by geranylgeranyl diphosphate synthase, type I: DVS28_a3646.
3) trans,trans-Farnesyl diphosphate + Isopentenyl diphosphate <=> Geranylgeranyl diphosphate. trans,trans-Farnesyl diphosphate + Isopentenyl diphosphate <=> Diphosphate + Geranylgeranyl diphosphate (R02061, EC 2.5.1.29). Catalysed by geranylgeranyl diphosphate synthase, type I: DVS28_a3646.

## Reaction sequence 36
1) L-Glutamate <=> L-Glutamyl 5-phosphate. ATP + L-Glutamate <=> ADP + L-Glutamyl 5-phosphate (R00239, EC 2.7.2.11). Catalysed by glutamate 5-kinase: DVS28_a1580.
2) L-Glutamyl 5-phosphate <=> L-Glutamate 5-semialdehyde. L-Glutamate 5-semialdehyde + Orthophosphate + NADP+ <=> L-Glutamyl 5-phosphate + NADPH + H+ (R03313, EC 1.2.1.41). Catalysed by glutamate-5-semialdehyde dehydrogenase: DVS28_a1813.
3) L-Glutamate 5-semialdehyde <=> (S)-1-Pyrroline-5-carboxylate. L-Glutamate 5-semialdehyde <=> (S)-1-Pyrroline-5-carboxylate + H2O (R03314). Non-enzymatic.
4) (S)-1-Pyrroline-5-carboxylate <=> L-Proline. L-Proline + NADP+ <=> (S)-1-Pyrroline-5-carboxylate + NADPH + H+ (R01251, EC 1.5.1.2). Catalysed by pyrroline-5-carboxylate reductase: DVS28_a4774.

## Reaction sequence 37
1) Triacylglycerol <=> 1,2-Diacyl-sn-glycerol. Triacylglycerol + H2O <=> 1,2-Diacyl-sn-glycerol + Fatty acid (R02250, EC 3.1.1.3). Catalysed by triacylglycerol lipase: DVS28_a1329.
2) 1,2-Diacyl-sn-glycerol <=> 1-Acylglycerol. 1,2-Diacyl-sn-glycerol + H2O <=> 1-Acylglycerol + Fatty acid (R02687, EC 3.1.1.3). Catalysed by triacylglycerol lipase: DVS28_a1329.
3) 1-Acylglycerol <=> Glycerol. 1-Acylglycerol + H2O <=> Glycerol + Fatty acid (R01351, EC 3.1.1.23). Catalysed by acylglycerol lipase: DVS28_a3196.

## Reaction sequence 38
1) D-Fructose 6-phosphate <=> D-Mannose 6-phosphate. D-Mannose 6-phosphate <=> D-Fructose 6-phosphate (R00772, EC 5.3.1.8). Catalysed by glucose/mannose-6-phosphate isomerase: DVS28_a0991.
2) D-Mannose 6-phosphate <=> D-Mannose 1-phosphate (R01818, EC 5.4.2.8). Catalysed by phosphomannomutase: DVS28_a0989, DVS28_a3812.
3) D-Mannose 1-phosphate <=> GDP-mannose. GTP + D-Mannose 1-phosphate <=> Diphosphate + GDP-mannose (R00885, EC 2.7.7.13). Catalysed by mannose-1-phosphate guanylyltransferase: DVS28_a0962.

## Reaction sequence 39
1) Acetyl-CoA <=> Acetyl phosphate. Acetyl-CoA + Orthophosphate <=> CoA + Acetyl phosphate (R00230, EC 2.3.1.8). Catalysed by phosphate acetyltransferase: DVS28_a0314.
2) Acetyl phosphate <=> Acetate. ATP + Acetate <=> ADP + Acetyl phosphate (R00315, EC 2.7.2.1). Catalysed by acetate kinase: DVS28_a0315.

## Reaction sequence 40
1) GDP-mannose <=> GDP-4-dehydro-6-deoxy-D-mannose. GDP-mannose <=> GDP-4-dehydro-6-deoxy-D-mannose + H2O (R00888, EC 4.2.1.47). Catalysed by GDPmannose 4,6-dehydratase: DVS28_a0761.
2) GDP-4-dehydro-6-deoxy-D-mannose <=> GDP-L-fucose. GDP-L-fucose + NADP+ <=> GDP-4-dehydro-6-deoxy-D-mannose + NADPH + H+ (R05692, EC 1.1.1.271). Catalysed by GDP-L-fucose synthase: DVS28_a0762.

## Reaction sequence 41 (genes listed for only part of it)
1) Acetyl-CoA <=> Pyruvate. Reaction R01196 (DVS28_a2285, DVS28_a2286, DVS28_a1306), as in the alternative to steps 1-3 of reaction sequence 30. Alternatively: Reaction R10866 (DVS28_a1306), as in the alternative to steps 1-3 of reaction sequence 30.
2) Pyruvate <=> Phosphoenolpyruvate. ATP + Pyruvate + Orthophosphate <=> AMP + Phosphoenolpyruvate + Diphosphate (R00206, EC 2.7.9.1). Catalysed by pyruvate, orthophosphate dikinase: DVS28_a1304.
3) Phosphoenolpyruvate <=> Oxaloacetate. Orthophosphate + Oxaloacetate <=> H2O + Phosphoenolpyruvate + CO2 (R00345, EC 4.1.1.31). Catalysed by phosphoenolpyruvate carboxylase: DVS28_a4590.
4) Oxaloacetate <=> (S)-Malate. Reaction R00342 (DVS28_a0830), as in step 7 of reaction sequence 15.
5) (S)-Malate <=> Fumarate. Reaction R01082 (DVS28_a3932), as in step 6 of reaction sequence 15.
6) Fumarate <=> Succinate. Reaction R02164 (DVS28_a0856, DVS28_a0857), as in step 5 of reaction sequence 15.
7) Succinate <=> Succinyl-CoA. Reaction R00405 (DVS28_a0816, DVS28_a0815), as in step 4 of reaction sequence 15.
8) Succinyl-CoA <=> 2-Oxoglutarate. Reaction R01197 (DVS28_a2285, DVS28_a2286), as in the alternative to steps 1-2 of reaction sequence 15.
9) 2-Oxoglutarate <=> Isocitrate. Reaction R00267 (DVS28_a3070), as in step 3 of reaction sequence 10.
10) Isocitrate <=> cis-Aconitate. Reaction R01900 (DVS28_a3224), as in step 2 of reaction sequence 10.
11) cis-Aconitate <=> Citrate. Reaction R01325 (DVS28_a3224), as in step 2 of reaction sequence 10.
12) Citrate <=> (3S)-Citryl-CoA. Reaction R01322. No gene is listed for this step.
13) (3S)-Citryl-CoA <=> Oxaloacetate + Acetyl-CoA. Reaction R00354. No gene is listed for this step.

## Reaction sequence 42 (genes listed for only part of it)
1) GTP <=> Formamidopyrimidine nucleoside triphosphate. GTP + H2O <=> Formamidopyrimidine nucleoside triphosphate (R00428, EC 3.5.4.16). Catalysed by GTP cyclohydrolase IA: DVS28_a0128, DVS28_a4111; GTP cyclohydrolase IB: DVS28_a0347.
2) Formamidopyrimidine nucleoside triphosphate <=> 2,5-Diaminopyrimidine nucleoside triphosphate. Formamidopyrimidine nucleoside triphosphate + H2O <=> 2,5-Diaminopyrimidine nucleoside triphosphate + Formate (R05046, EC 3.5.4.16). Catalysed by GTP cyclohydrolase IA: DVS28_a0128, DVS28_a4111; GTP cyclohydrolase IB: DVS28_a0347.
3) 2,5-Diaminopyrimidine nucleoside triphosphate <=> 2,5-Diamino-6-(5'-triphosphoryl-3',4'-trihydroxy-2'-oxopentyl)-amino-4-oxopyrimidine (R05048, EC 3.5.4.16). Catalysed by GTP cyclohydrolase IA: DVS28_a0128, DVS28_a4111; GTP cyclohydrolase IB: DVS28_a0347.
4) 2,5-Diamino-6-(5'-triphosphoryl-3',4'-trihydroxy-2'-oxopentyl)-amino-4-oxopyrimidine <=> 7,8-Dihydroneopterin 3'-triphosphate. 7,8-Dihydroneopterin 3'-triphosphate + H2O <=> 2,5-Diamino-6-(5'-triphosphoryl-3',4'-trihydroxy-2'-oxopentyl)-amino-4-oxopyrimidine (R04639, EC 3.5.4.16). Catalysed by GTP cyclohydrolase IA: DVS28_a0128, DVS28_a4111; GTP cyclohydrolase IB: DVS28_a0347.
5) 7,8-Dihydroneopterin 3'-triphosphate <=> Dihydroneopterin phosphate. Reaction R04638. No gene is listed for this step.
6) Dihydroneopterin phosphate <=> 7,8-Dihydroneopterin. Reaction R04621. No gene is listed for this step.
* Alternative to steps 5-6: 7,8-Dihydroneopterin 3'-triphosphate <=> 7,8-Dihydroneopterin. 7,8-Dihydroneopterin 3'-triphosphate + 3 H2O <=> 7,8-Dihydroneopterin + 3 Orthophosphate (R04620, EC 3.1.3.1). Catalysed by alkaline phosphatase D: DVS28_a0911, DVS28_a5010, DVS28_a5012, DVS28_a5013.
7) 7,8-Dihydroneopterin <=> 6-(Hydroxymethyl)-7,8-dihydropterin. 7,8-Dihydroneopterin <=> Glycolaldehyde + 6-(Hydroxymethyl)-7,8-dihydropterin (R03504, EC 4.1.2.25). Catalysed by 7,8-dihydroneopterin aldolase/epimerase/oxygenase: DVS28_a4106.
8) 6-(Hydroxymethyl)-7,8-dihydropterin <=> 6-Hydroxymethyl-7,8-dihydropterin diphosphate. ATP + 6-(Hydroxymethyl)-7,8-dihydropterin <=> AMP + 6-Hydroxymethyl-7,8-dihydropterin diphosphate (R03503, EC 2.7.6.3). Catalysed by 2-amino-4-hydroxy-6-hydroxymethyldihydropteridine diphosphokinase: DVS28_a4105.
9) From the product of step 7: 6-(Hydroxymethyl)-7,8-dihydropterin <=> Dihydropteroate. 6-(Hydroxymethyl)-7,8-dihydropterin + 4-Aminobenzoate <=> Dihydropteroate + H2O (R03066, EC 2.5.1.15). Catalysed by dihydropteroate synthase: DVS28_a4109, DVS28_a4678.
10) From the product of step 8: 6-Hydroxymethyl-7,8-dihydropterin diphosphate <=> Dihydropteroate. 6-Hydroxymethyl-7,8-dihydropterin diphosphate + 4-Aminobenzoate <=> Diphosphate + Dihydropteroate (R03067, EC 2.5.1.15). Catalysed by dihydropteroate synthase: DVS28_a4109, DVS28_a4678.
11) Dihydropteroate <=> Dihydrofolate. ATP + Dihydropteroate + L-Glutamate <=> ADP + Orthophosphate + Dihydrofolate (R02237, EC 6.3.2.12, 6.3.2.17). Catalysed by dihydrofolate synthase / folylpolyglutamate synthase: DVS28_a1504.
12) Dihydrofolate <=> Tetrahydrofolate. Reaction R00936 or R00939. No gene is listed for this step.

## Reaction sequence 43 (genes listed for only part of it)
1) Acetyl-CoA <=> Acetoacetyl-CoA. Reaction R00238 (DVS28_a0636, DVS28_a1375, DVS28_a1535, DVS28_a1656, DVS28_a2017, DVS28_a2045, DVS28_a3729, DVS28_a4203, DVS28_a4683, DVS28_a4265, DVS28_a5091), as in step 28 of reaction sequence 1.
2) Acetoacetyl-CoA <=> (R)-3-Hydroxybutanoyl-CoA. Reaction R01977. No gene is listed for this step.
3) (R)-3-Hydroxybutanoyl-CoA <=> Crotonoyl-CoA. Reaction R03027. No gene is listed for this step.
4) Crotonoyl-CoA <=> (2S)-Ethylmalonyl-CoA. Reaction R09291. No gene is listed for this step.
5) (2S)-Ethylmalonyl-CoA <=> (2R)-Ethylmalonyl-CoA (R09979, EC 5.1.99.1). Catalysed by methylmalonyl-CoA/ethylmalonyl-CoA epimerase: DVS28_a3736, DVS28_a4273.
6) (2R)-Ethylmalonyl-CoA <=> (2S)-Methylsuccinyl-CoA (R09292, EC 5.4.99.63). Catalysed by ethylmalonyl-CoA mutase: DVS28_a3923.
7) (2S)-Methylsuccinyl-CoA <=> 2-Methylfumaryl-CoA. (2S)-Methylsuccinyl-CoA + Electron-transferring flavoprotein <=> 2-Methylfumaryl-CoA + Reduced electron-transferring flavoprotein (R09293, EC 1.3.8.12). Catalysed by (2S)-methylsuccinyl-CoA dehydrogenase: DVS28_a4047.
8) 2-Methylfumaryl-CoA <=> L-erythro-3-Methylmalyl-CoA. Reaction R05076. No gene is listed for this step.
9) L-erythro-3-Methylmalyl-CoA <=> Propanoyl-CoA + Glyoxylate. Propanoyl-CoA + Glyoxylate <=> L-erythro-3-Methylmalyl-CoA (R00934, EC 4.1.3.24). Catalysed by malyl-CoA/(S)-citramalyl-CoA lyase: DVS28_a0494.
10) Glyoxylate <=> L-Malyl-CoA. L-Malyl-CoA <=> Acetyl-CoA + Glyoxylate (R00473, EC 4.1.3.24). Catalysed by malyl-CoA/(S)-citramalyl-CoA lyase: DVS28_a0494.
11) L-Malyl-CoA <=> (S)-Malate. Reaction R10612. No gene is listed for this step.
12) From the product of step 9: Propanoyl-CoA <=> (S)-Methylmalonyl-CoA. ATP + Propanoyl-CoA + HCO3- <=> ADP + Orthophosphate + (S)-Methylmalonyl-CoA (R01859, EC 6.4.1.3). Catalysed by propionyl-CoA carboxylase beta subunit: DVS28_a0922, DVS28_a2639; acetyl-CoA/propionyl-CoA/long-chain acyl-CoA carboxylase, biotin carboxylase, biotin carboxyl carrier protein: DVS28_a0908, DVS28_a4267.
13) (S)-Methylmalonyl-CoA <=> (R)-Methylmalonyl-CoA. (R)-Methylmalonyl-CoA <=> (S)-Methylmalonyl-CoA (R02765, EC 5.1.99.1). Catalysed by methylmalonyl-CoA/ethylmalonyl-CoA epimerase: DVS28_a3736, DVS28_a4273.
14) (R)-Methylmalonyl-CoA <=> Succinyl-CoA (R00833, EC 5.4.99.2). Catalysed by methylmalonyl-CoA mutase: DVS28_a0866.

## Reaction sequence 44 (genes listed for only part of it)
1) GTP <=> 2,5-Diamino-6-(5-phospho-D-ribosylamino)pyrimidin-4(3H)-one. GTP + 4 H2O <=> Formate + 2,5-Diamino-6-(5-phospho-D-ribosylamino)pyrimidin-4(3H)-one + 2 Orthophosphate (R00425, EC 3.5.4.25). Catalysed by GTP cyclohydrolase II: DVS28_a4235; 3,4-dihydroxy 2-butanone 4-phosphate synthase / GTP cyclohydrolase II: DVS28_a1808.
2) 2,5-Diamino-6-(5-phospho-D-ribosylamino)pyrimidin-4(3H)-one <=> 5-Amino-6-(5'-phosphoribosylamino)uracil. 2,5-Diamino-6-(5-phospho-D-ribosylamino)pyrimidin-4(3H)-one + H2O <=> 5-Amino-6-(5'-phosphoribosylamino)uracil + Ammonia (R03459, EC 3.5.4.26). Catalysed by diaminohydroxyphosphoribosylaminopyrimidine deaminase / 5-amino-6-(5-phosphoribosylamino)uracil reductase: DVS28_a1806.
3) 5-Amino-6-(5'-phosphoribosylamino)uracil <=> 5-Amino-6-(5'-phospho-D-ribitylamino)uracil. 5-Amino-6-(5'-phospho-D-ribitylamino)uracil + NADP+ <=> 5-Amino-6-(5'-phosphoribosylamino)uracil + NADPH + H+ (R03458, EC 1.1.1.193). Catalysed by diaminohydroxyphosphoribosylaminopyrimidine deaminase / 5-amino-6-(5-phosphoribosylamino)uracil reductase: DVS28_a1806.
4) 5-Amino-6-(5'-phospho-D-ribitylamino)uracil <=> 5-Amino-6-(1-D-ribitylamino)uracil. Reaction R07280. No gene is listed for this step.
5) New starting compound: D-Ribulose 5-phosphate <=> L-3,4-Dihydroxybutan-2-one 4-phosphate. D-Ribulose 5-phosphate <=> L-3,4-Dihydroxybutan-2-one 4-phosphate + Formate (R07281, EC 4.1.99.12). Catalysed by 3,4-dihydroxy 2-butanone 4-phosphate synthase / GTP cyclohydrolase II: DVS28_a1808.
6) 5-Amino-6-(1-D-ribitylamino)uracil + L-3,4-Dihydroxybutan-2-one 4-phosphate <=> 6,7-Dimethyl-8-(D-ribityl)lumazine. 5-Amino-6-(1-D-ribitylamino)uracil + L-3,4-Dihydroxybutan-2-one 4-phosphate <=> 6,7-Dimethyl-8-(D-ribityl)lumazine + 2 H2O + Orthophosphate (R04457, EC 2.5.1.78). Catalysed by 6,7-dimethyl-8-ribityllumazine synthase: DVS28_a1809.
7) 6,7-Dimethyl-8-(D-ribityl)lumazine <=> Riboflavin. 2 6,7-Dimethyl-8-(D-ribityl)lumazine <=> Riboflavin + 5-Amino-6-(1-D-ribitylamino)uracil (R00066, EC 2.5.1.9). Catalysed by riboflavin synthase: DVS28_a1807.
8) Riboflavin <=> FMN. ATP + Riboflavin <=> ADP + FMN (R00549, EC 2.7.1.26). Catalysed by riboflavin kinase / FMN adenylyltransferase: DVS28_a3379.
9) FMN <=> FAD. ATP + FMN <=> Diphosphate + FAD (R00161, EC 2.7.7.2). Catalysed by riboflavin kinase / FMN adenylyltransferase: DVS28_a3379.

## Reaction sequence 45
1) L-Glutamine <=> Carbamoyl phosphate. Reaction R00575 (DVS28_a1785, DVS28_a1784), as in step 2 of reaction sequence 18.
2) Carbamoyl phosphate <=> N-Carbamoyl-L-aspartate. Carbamoyl phosphate + L-Aspartate <=> Orthophosphate + N-Carbamoyl-L-aspartate (R01397, EC 2.1.3.2). Catalysed by aspartate carbamoyltransferase catalytic subunit: DVS28_a1782.
3) N-Carbamoyl-L-aspartate <=> (S)-Dihydroorotate. (S)-Dihydroorotate + H2O <=> N-Carbamoyl-L-aspartate (R01993, EC 3.5.2.3). Catalysed by dihydroorotase: DVS28_a1395, DVS28_a1783.
4) (S)-Dihydroorotate <=> Orotate. (S)-Dihydroorotate + Fumarate <=> Orotate + Succinate (R01867, EC 1.3.98.1). Catalysed by dihydroorotate dehydrogenase (fumarate): DVS28_a1305. Alternatively: (S)-Dihydroorotate + Quinone <=> Orotate + Hydroquinone (R01868, EC 1.3.5.2). Catalysed by dihydroorotate dehydrogenase: DVS28_a2624. Alternatively: (S)-Dihydroorotate + NAD+ <=> Orotate + H+ + NADH (R01869, EC 1.3.1.14). Catalysed by dihydroorotate dehydrogenase (NAD+) catalytic subunit: DVS28_a1789.
5) Orotate + 5-Phospho-alpha-D-ribose 1-diphosphate <=> Orotidine 5'-phosphate. Orotidine 5'-phosphate + Diphosphate <=> Orotate + 5-Phospho-alpha-D-ribose 1-diphosphate (R01870, EC 2.4.2.10). Catalysed by orotate phosphoribosyltransferase: DVS28_a1795.
6) Orotidine 5'-phosphate <=> UMP. Orotidine 5'-phosphate <=> UMP + CO2 (R00965, EC 4.1.1.23). Catalysed by orotidine-5'-phosphate decarboxylase: DVS28_a1793.

## Reaction sequence 46
1) ADP <=> dADP. dADP + Thioredoxin disulfide + H2O <=> Thioredoxin + ADP (R02017, EC 1.17.4.1). Catalysed by ribonucleoside-diphosphate reductase alpha chain: DVS28_a3305, DVS28_b0558.
2) dADP <=> dATP. ATP + dADP <=> ADP + dATP (R01137, EC 2.7.4.6). Catalysed by nucleoside-diphosphate kinase: DVS28_a1507.
3) New starting compound: GDP <=> dGDP. dGDP + Thioredoxin disulfide + H2O <=> GDP + Thioredoxin (R02019, EC 1.17.4.1). Catalysed by ribonucleoside-diphosphate reductase alpha chain: DVS28_a3305, DVS28_b0558.
4) dGDP <=> dGTP. ATP + dGDP <=> ADP + dGTP (R01857, EC 2.7.4.6). Catalysed by nucleoside-diphosphate kinase: DVS28_a1507.
5) New starting compound: CDP <=> dCDP. dCDP + Thioredoxin disulfide + H2O <=> Thioredoxin + CDP (R02024, EC 1.17.4.1). Catalysed by ribonucleoside-diphosphate reductase alpha chain: DVS28_a3305, DVS28_b0558.
6) dCDP <=> dCTP. ATP + dCDP <=> ADP + dCTP (R02326, EC 2.7.4.6). Catalysed by nucleoside-diphosphate kinase: DVS28_a1507.
7) New starting compound: UDP <=> dUDP. dUDP + Thioredoxin disulfide + H2O <=> Thioredoxin + UDP (R02018, EC 1.17.4.1). Catalysed by ribonucleoside-diphosphate reductase alpha chain: DVS28_a3305, DVS28_b0558.
8) dUDP <=> dUTP. ATP + dUDP <=> ADP + dUTP (R02331, EC 2.7.4.6). Catalysed by nucleoside-diphosphate kinase: DVS28_a1507.

## Reaction sequence 47 (genes listed for only part of it)
1) Chorismate <=> Isochorismate (R01717, EC 5.4.4.2). Catalysed by menaquinone-specific isochorismate synthase: DVS28_a4596.
2) Isochorismate <=> 2-Succinyl-5-enolpyruvyl-6-hydroxy-3-cyclohexene-1-carboxylate. Isochorismate + 2-Oxoglutarate <=> 2-Succinyl-5-enolpyruvyl-6-hydroxy-3-cyclohexene-1-carboxylate + CO2 (R08165, EC 2.2.1.9). Catalysed by 2-succinyl-5-enolpyruvyl-6-hydroxy-3-cyclohexene-1-carboxylate synthase: DVS28_a4598.
3) 2-Succinyl-5-enolpyruvyl-6-hydroxy-3-cyclohexene-1-carboxylate <=> (1R,6R)-6-Hydroxy-2-succinylcyclohexa-2,4-diene-1-carboxylate. Reaction R08166. No gene is listed for this step.
4) (1R,6R)-6-Hydroxy-2-succinylcyclohexa-2,4-diene-1-carboxylate <=> 2-Succinylbenzoate. 2-Succinylbenzoate + H2O <=> (1R,6R)-6-Hydroxy-2-succinylcyclohexa-2,4-diene-1-carboxylate (R04031, EC 4.2.1.113). Catalysed by o-succinylbenzoate synthase: DVS28_a1524, DVS28_a4599.
5) 2-Succinylbenzoate <=> 2-Succinylbenzoyl-CoA. ATP + 2-Succinylbenzoate + CoA <=> AMP + Diphosphate + 2-Succinylbenzoyl-CoA (R04030, EC 6.2.1.26). Catalysed by o-succinylbenzoate---CoA ligase: DVS28_a4602.
6) 2-Succinylbenzoyl-CoA <=> 1,4-Dihydroxy-2-naphthoyl-CoA. 2-Succinylbenzoyl-CoA <=> 1,4-Dihydroxy-2-naphthoyl-CoA + H2O (R07263, EC 4.1.3.36). Catalysed by naphthoate synthase: DVS28_a1748.
7) 1,4-Dihydroxy-2-naphthoyl-CoA <=> 1,4-Dihydroxy-2-naphthoate. 1,4-Dihydroxy-2-naphthoyl-CoA + H2O <=> 1,4-Dihydroxy-2-naphthoate + CoA (R07262, EC 3.1.2.28). Catalysed by 1,4-dihydroxy-2-naphthoyl-CoA hydrolase: DVS28_a4389.
8) 1,4-Dihydroxy-2-naphthoate + all-trans-Polyprenyl diphosphate <=> Demethylmenaquinol. all-trans-Polyprenyl diphosphate + 1,4-Dihydroxy-2-naphthoate <=> Demethylmenaquinol + Diphosphate + CO2 (R10757, EC 2.5.1.74). Catalysed by 1,4-dihydroxy-2-naphthoate polyprenyltransferase: DVS28_a4600.
9) Demethylmenaquinol <=> Menaquinol. Demethylmenaquinol + S-Adenosyl-L-methionine <=> Menaquinol + S-Adenosyl-L-homocysteine (R09736, EC 2.1.1.163). Catalysed by demethylmenaquinone methyltransferase / 2-methoxy-6-polyprenyl-1,4-benzoquinol methylase: DVS28_a4592.

## Reaction sequence 48 (genes listed for only part of it)
1) L-Aspartate <=> 4-Phospho-L-aspartate. Reaction R00480 (DVS28_a0618), as in step 1 of reaction sequence 7.
2) 4-Phospho-L-aspartate <=> L-Aspartate 4-semialdehyde. Reaction R02291 (DVS28_a0619), as in step 2 of reaction sequence 7.
3) L-Aspartate 4-semialdehyde <=> L-Homoserine. Reaction R01773 (DVS28_a3782), as in step 3 of reaction sequence 16. Alternatively: Reaction R01775 (DVS28_a3782), as in step 3 of reaction sequence 16.
4) L-Homoserine <=> O-Succinyl-L-homoserine. Succinyl-CoA + L-Homoserine <=> CoA + O-Succinyl-L-homoserine (R01777, EC 2.3.1.46). Catalysed by homoserine O-succinyltransferase/O-acetyltransferase: DVS28_a2661.
5) O-Succinyl-L-homoserine <=> L-Cystathionine. O-Succinyl-L-homoserine + L-Cysteine <=> L-Cystathionine + Succinate (R03260, EC 2.5.1.48). Catalysed by cystathionine gamma-synthase: DVS28_a1508, DVS28_a1564, DVS28_a4725.
6) From the product of step 3: L-Homoserine <=> O-Phospho-L-homoserine. Reaction R01771 (DVS28_a3781), as in step 4 of reaction sequence 16.
7) O-Phospho-L-homoserine <=> L-Cystathionine. Reaction R13363. No gene is listed for this step.
8) L-Cystathionine <=> L-Homocysteine. Reaction R01286. No gene is listed for this step.
9) L-Homocysteine <=> L-Methionine. 5-Methyltetrahydrofolate + L-Homocysteine <=> Tetrahydrofolate + L-Methionine (R00946, EC 2.1.1.13). Catalysed by 5-methyltetrahydrofolate--homocysteine methyltransferase: DVS28_a0695; methionine synthase / methylenetetrahydrofolate reductase (NADH): DVS28_a2589.

## Reaction sequence 49 (genes listed for only part of it)
1) D-Glyceraldehyde 3-phosphate + Pyruvate <=> 1-Deoxy-D-xylulose 5-phosphate. Reaction R05636. No gene is listed for this step.
2) 1-Deoxy-D-xylulose 5-phosphate <=> 2-C-Methyl-D-erythritol 4-phosphate. 2-C-Methyl-D-erythritol 4-phosphate + NADP+ <=> 1-Deoxy-D-xylulose 5-phosphate + NADPH + H+ (R05688, EC 1.1.1.267). Catalysed by 1-deoxy-D-xylulose-5-phosphate reductoisomerase: DVS28_a3403.
3) 2-C-Methyl-D-erythritol 4-phosphate <=> 4-(Cytidine 5'-diphospho)-2-C-methyl-D-erythritol. 2-C-Methyl-D-erythritol 4-phosphate + CTP <=> 4-(Cytidine 5'-diphospho)-2-C-methyl-D-erythritol + Diphosphate (R05633, EC 2.7.7.60). Catalysed by 2-C-methyl-D-erythritol 4-phosphate cytidylyltransferase: DVS28_a4079.
4) 4-(Cytidine 5'-diphospho)-2-C-methyl-D-erythritol <=> 2-Phospho-4-(cytidine 5'-diphospho)-2-C-methyl-D-erythritol. 4-(Cytidine 5'-diphospho)-2-C-methyl-D-erythritol + ATP <=> 2-Phospho-4-(cytidine 5'-diphospho)-2-C-methyl-D-erythritol + ADP (R05634, EC 2.7.1.148). Catalysed by 4-diphosphocytidyl-2-C-methyl-D-erythritol kinase: DVS28_a3963.
5) 2-Phospho-4-(cytidine 5'-diphospho)-2-C-methyl-D-erythritol <=> 2-C-Methyl-D-erythritol 2,4-cyclodiphosphate. 2-Phospho-4-(cytidine 5'-diphospho)-2-C-methyl-D-erythritol <=> 2-C-Methyl-D-erythritol 2,4-cyclodiphosphate + CMP (R05637, EC 4.6.1.12). Catalysed by 2-C-methyl-D-erythritol 2,4-cyclodiphosphate synthase: DVS28_a4078.
6) 2-C-Methyl-D-erythritol 2,4-cyclodiphosphate <=> 1-Hydroxy-2-methyl-2-butenyl 4-diphosphate. 2-C-Methyl-D-erythritol 2,4-cyclodiphosphate + 2 Reduced ferredoxin <=> 1-Hydroxy-2-methyl-2-butenyl 4-diphosphate + H2O + 2 Oxidized ferredoxin (R08689, EC 1.17.7.1). Catalysed by (E)-4-hydroxy-3-methylbut-2-enyl-diphosphate synthase: DVS28_a3399. Alternatively: 1-Hydroxy-2-methyl-2-butenyl 4-diphosphate + H2O + Oxidized flavodoxin <=> 2-C-Methyl-D-erythritol 2,4-cyclodiphosphate + Reduced flavodoxin (R10859, EC 1.17.7.3). Catalysed by (E)-4-hydroxy-3-methylbut-2-enyl-diphosphate synthase: DVS28_a3399.
7) 1-Hydroxy-2-methyl-2-butenyl 4-diphosphate <=> Isopentenyl diphosphate. 1-Hydroxy-2-methyl-2-butenyl 4-diphosphate + 2 Reduced ferredoxin + 2 H+ <=> Isopentenyl diphosphate + 2 Oxidized ferredoxin + H2O (R05884, EC 1.17.7.4). Catalysed by 4-hydroxy-3-methylbut-2-en-1-yl diphosphate reductase: DVS28_a3855.
8) Isopentenyl diphosphate <=> Dimethylallyl diphosphate (R01123, EC 5.3.3.2). Catalysed by isopentenyl-diphosphate Delta-isomerase: DVS28_a3642.

## Reaction sequence 50 (genes listed for only part of it)
1) Glycine <=> L-Serine. 5,10-Methylenetetrahydrofolate + Glycine + H2O <=> Tetrahydrofolate + L-Serine (R00945, EC 2.1.2.1). Catalysed by glycine hydroxymethyltransferase: DVS28_a0624, DVS28_a3767.
2) L-Serine <=> Hydroxypyruvate. L-Serine + Glyoxylate <=> Hydroxypyruvate + Glycine (R00588, EC 2.6.1.45). Catalysed by alanine-glyoxylate transaminase / serine-glyoxylate transaminase / serine-pyruvate transaminase: DVS28_a3969.
3) Hydroxypyruvate <=> D-Glycerate. Reaction R01388. No gene is listed for this step.
4) D-Glycerate <=> 2-Phospho-D-glycerate. D-Glycerate + ATP <=> 2-Phospho-D-glycerate + ADP (R08572, EC 2.7.1.165). Catalysed by glycerate 2-kinase: DVS28_a2279.
5) 2-Phospho-D-glycerate <=> Phosphoenolpyruvate. Reaction R00658 (DVS28_a3951), as in step 9 of reaction sequence 6.
6) Phosphoenolpyruvate <=> Oxaloacetate. Reaction R00345 (DVS28_a4590), as in step 3 of reaction sequence 41.
7) Oxaloacetate <=> (S)-Malate. Reaction R00342 (DVS28_a0830), as in step 7 of reaction sequence 15.
8) (S)-Malate <=> L-Malyl-CoA. Reaction R01256. No gene is listed for this step.
9) L-Malyl-CoA <=> Glyoxylate. Reaction R00473 (DVS28_a0494), as in step 10 of reaction sequence 43.
10) Glyoxylate <=> Glycine. Reaction R00588 (DVS28_a3969), as in step 2 of reaction sequence 50.

## Reaction sequence 51 (genes listed for only part of it)
1) L-Glutamyl-tRNA(Glu) <=> (S)-4-Amino-5-oxopentanoate. L-Glutamyl-tRNA(Glu) + NADPH + H+ <=> (S)-4-Amino-5-oxopentanoate + tRNA(Glu) + NADP+ (R04109, EC 1.2.1.70). Catalysed by glutamyl-tRNA reductase: DVS28_a4638.
2) (S)-4-Amino-5-oxopentanoate <=> 5-Aminolevulinate. 5-Aminolevulinate <=> (S)-4-Amino-5-oxopentanoate (R02272, EC 5.4.3.8). Catalysed by glutamate-1-semialdehyde 2,1-aminomutase: DVS28_a0777, DVS28_a4629.
3) 5-Aminolevulinate <=> Porphobilinogen. 2 5-Aminolevulinate <=> Porphobilinogen + 2 H2O (R00036, EC 4.2.1.24). Catalysed by porphobilinogen synthase: DVS28_a2366.
4) Porphobilinogen <=> Hydroxymethylbilane. 4 Porphobilinogen + H2O <=> Hydroxymethylbilane + 4 Ammonia (R00084, EC 2.5.1.61). Catalysed by hydroxymethylbilane synthase: DVS28_a4637.
5) Hydroxymethylbilane <=> Uroporphyrinogen III. Hydroxymethylbilane <=> Uroporphyrinogen III + H2O (R03165, EC 4.2.1.75). Catalysed by uroporphyrinogen-III synthase: DVS28_a3130; uroporphyrinogen III methyltransferase / synthase: DVS28_a4636.
6) Uroporphyrinogen III <=> Precorrin 2. 2 S-Adenosyl-L-methionine + Uroporphyrinogen III <=> 2 S-Adenosyl-L-homocysteine + Precorrin 2 (R03194, EC 2.1.1.107). Catalysed by uroporphyrinogen III methyltransferase / synthase: DVS28_a4636.
7) Precorrin 2 <=> Sirohydrochlorin. Precorrin 2 + NAD+ <=> Sirohydrochlorin + NADH + H+ (R03947, EC 1.3.1.76). Catalysed by precorrin-2 dehydrogenase: DVS28_a4756.
8) Sirohydrochlorin <=> Siroheme. Reaction R02864. No gene is listed for this step.

## Reaction sequence 52 (genes listed for only part of it)
1) Phenylacetic acid <=> Phenylacetyl-CoA. ATP + Phenylacetic acid + CoA <=> AMP + Diphosphate + Phenylacetyl-CoA (R02539, EC 6.2.1.30). Catalysed by phenylacetate-CoA ligase: DVS28_a0890.
2) Phenylacetyl-CoA <=> 2-(1,2-Epoxy-1,2-dihydrophenyl)acetyl-CoA. Phenylacetyl-CoA + Oxygen + NADPH + H+ <=> 2-(1,2-Epoxy-1,2-dihydrophenyl)acetyl-CoA + H2O + NADP+ (R09838, EC 1.14.13.149). Catalysed by ring-1,2-phenylacetyl-CoA epoxidase subunit PaaA: DVS28_a1345, DVS28_a2031; ring-1,2-phenylacetyl-CoA epoxidase subunit PaaC: DVS28_a1347, DVS28_a2033.
3) 2-(1,2-Epoxy-1,2-dihydrophenyl)acetyl-CoA <=> 2-Oxepin-2(3H)-ylideneacetyl-CoA (R09837, EC 5.3.3.18). Catalysed by 2-(1,2-epoxy-1,2-dihydrophenyl)acetyl-CoA isomerase: DVS28_a2749, DVS28_a3183.
4) 2-Oxepin-2(3H)-ylideneacetyl-CoA <=> 3-Oxo-5,6-dehydrosuberyl-CoA semialdehyde. Reaction R09836. No gene is listed for this step.
5) 3-Oxo-5,6-dehydrosuberyl-CoA semialdehyde <=> 3-Oxo-5,6-dehydrosuberyl-CoA. Reaction R09820. No gene is listed for this step.
6) 3-Oxo-5,6-dehydrosuberyl-CoA <=> 5-Carboxy-2-pentenoyl-CoA. 3-Oxo-5,6-dehydrosuberyl-CoA + CoA <=> 5-Carboxy-2-pentenoyl-CoA + Acetyl-CoA (R09839, EC 2.3.1.223). Catalysed by 2-(1,2-epoxy-1,2-dihydrophenyl)acetyl-CoA isomerase: DVS28_a2749, DVS28_a3183.
7) 5-Carboxy-2-pentenoyl-CoA <=> (3S)-3-Hydroxyadipyl-CoA. 5-Carboxy-2-pentenoyl-CoA + H2O <=> (3S)-3-Hydroxyadipyl-CoA (R06942, EC 4.2.1.17). Catalysed by enoyl-CoA hydratase: DVS28_a0738; 3-hydroxyacyl-CoA dehydrogenase / enoyl-CoA hydratase / 3-hydroxybutyryl-CoA epimerase: DVS28_a1536, DVS28_a4223.
8) (3S)-3-Hydroxyadipyl-CoA <=> 3-Oxoadipyl-CoA. (3S)-3-Hydroxyadipyl-CoA + NAD+ <=> 3-Oxoadipyl-CoA + NADH + H+ (R06941, EC 1.1.1.157, 1.1.1.35). Catalysed by 3-hydroxybutyryl-CoA dehydrogenase: DVS28_a3748, DVS28_a4212; 3-hydroxyacyl-CoA dehydrogenase / enoyl-CoA hydratase / 3-hydroxybutyryl-CoA epimerase: DVS28_a1536, DVS28_a4223.
9) 3-Oxoadipyl-CoA <=> Succinyl-CoA. Succinyl-CoA + Acetyl-CoA <=> CoA + 3-Oxoadipyl-CoA (R00829, EC 2.3.1.16). Catalysed by acetyl-CoA acyltransferase: DVS28_a4203, DVS28_a4265, DVS28_a5091.

## Reaction sequence 53 (genes listed for only part of it)
1) Phosphoenolpyruvate + D-Erythrose 4-phosphate <=> 2-Dehydro-3-deoxy-D-arabino-heptonate 7-phosphate. Phosphoenolpyruvate + D-Erythrose 4-phosphate + H2O <=> 2-Dehydro-3-deoxy-D-arabino-heptonate 7-phosphate + Orthophosphate (R01826, EC 2.5.1.54). Catalysed by 3-deoxy-7-phosphoheptulonate synthase: DVS28_a2215.
2) 2-Dehydro-3-deoxy-D-arabino-heptonate 7-phosphate <=> 3-Dehydroquinate. 2-Dehydro-3-deoxy-D-arabino-heptonate 7-phosphate <=> 3-Dehydroquinate + Orthophosphate (R03083, EC 4.2.3.4). Catalysed by 3-dehydroquinate synthase: DVS28_a1776.
3) 3-Dehydroquinate <=> 3-Dehydroshikimate. 3-Dehydroquinate <=> 3-Dehydroshikimate + H2O (R03084, EC 4.2.1.10). Catalysed by 3-dehydroquinate dehydratase II: DVS28_a4392.
4) 3-Dehydroshikimate <=> Shikimate. Reaction R02413. No gene is listed for this step.
5) Shikimate <=> Shikimate 3-phosphate. ATP + Shikimate <=> ADP + Shikimate 3-phosphate (R02412, EC 2.7.1.71). Catalysed by shikimate kinase: DVS28_a1775, DVS28_a4611.
6) Shikimate 3-phosphate <=> 5-O-(1-Carboxyvinyl)-3-phosphoshikimate. Phosphoenolpyruvate + Shikimate 3-phosphate <=> Orthophosphate + 5-O-(1-Carboxyvinyl)-3-phosphoshikimate (R03460, EC 2.5.1.19). Catalysed by 3-phosphoshikimate 1-carboxyvinyltransferase: DVS28_a1892.
7) 5-O-(1-Carboxyvinyl)-3-phosphoshikimate <=> Chorismate. 5-O-(1-Carboxyvinyl)-3-phosphoshikimate <=> Chorismate + Orthophosphate (R01714, EC 4.2.3.5). Catalysed by chorismate synthase: DVS28_a1774.

## Reaction sequence 54
1) 5-Amino-6-(1-D-ribitylamino)uracil <=> 5-Amino-5-(4-hydroxybenzyl)-6-(D-ribitylimino)-5,6-dihydrouracil. 5-Amino-6-(1-D-ribitylamino)uracil + L-Tyrosine + S-Adenosyl-L-methionine <=> 5-Amino-5-(4-hydroxybenzyl)-6-(D-ribitylimino)-5,6-dihydrouracil + Iminoglycine + L-Methionine + 5'-Deoxyadenosine (R12161, EC 2.5.1.147). Catalysed by FO synthase: DVS28_a4427.
2) 5-Amino-5-(4-hydroxybenzyl)-6-(D-ribitylimino)-5,6-dihydrouracil <=> 7,8-Didemethyl-8-hydroxy-5-deazariboflavin. 5-Amino-5-(4-hydroxybenzyl)-6-(D-ribitylimino)-5,6-dihydrouracil + S-Adenosyl-L-methionine <=> 7,8-Didemethyl-8-hydroxy-5-deazariboflavin + Ammonia + L-Methionine + 5'-Deoxyadenosine (R12162, EC 4.3.1.32). Catalysed by FO synthase: DVS28_a4427.

Name of this pathway: Metabolic pathways - Euzebya pacifica
KEGG pathway euz01100
